Valine, leucine and isoleucine biosynthesis in Rhodomicrobium vannielii ATCC 17100
Subsystem of KBase model GCF_000166055.1, a genome-scale metabolic model of Rhodomicrobium vannielii ATCC 17100. It holds 8 reactions and 6 genes.
The model file names no subsystems; reactions are grouped by the subsystem or pathway that their identifiers have in BiGG, VMH, KEGG or MetaCyc, so a group may be only a fragment of its pathway.

1. acetyl-CoA:3-methyl-2-oxobutanoate C-acetyltransferase (thioester-hydrolysing, carboxymethyl-forming), EC 2.3.3.13, 4.1.3.12
   H2O + Acetyl-CoA + 3-Methyl-2-oxobutanoate -> CoA + H+ + 2-Isopropylmalate  (cytosol)
   Genes: RVAN_RS08440

2. 2-Isopropylmalate hydro-lyase, EC 4.2.1.33
   2-Isopropylmalate <-> H2O + 2-Isopropylmaleate  (cytosol)
   Genes: RVAN_RS13190 or RVAN_RS16815 or (RVAN_RS16815 and RVAN_RS13190)

3. 3-Isopropylmalate hydro-lyase, EC 4.2.1.33
   3-Isopropylmalate <-> H2O + 2-Isopropylmaleate  (cytosol)
   Genes: RVAN_RS13190 or RVAN_RS16815 or (RVAN_RS16815 and RVAN_RS13190)

4. (S)-2-Aceto-2-hydroxybutanoate:NADP+ oxidoreductase (isomerizing), EC 1.1.1.86, 5.4.99.3
   2-Aceto-2-hydroxybutanoate <-> (R)-3-Hydroxy-3-methyl-2-oxopentanoate  (cytosol)
   Genes: RVAN_RS11510

5. (R)-2,3-Dihydroxy-3-methylpentanoate:NADP+ oxidoreductase (isomerizing), EC 1.1.1.86
   NADP + 2,3-Dihydroxy-3-methylvalerate <-> NADPH + H+ + (R)-3-Hydroxy-3-methyl-2-oxopentanoate  (cytosol)
   Genes: RVAN_RS11510

6. 3-Isopropylmalate:NAD+ oxidoreductase, EC 1.1.1.85
   NAD + 3-Isopropylmalate <-> NADH + H+ + 2-isopropyl-3-oxosuccinate  (cytosol)
   Genes: RVAN_RS16155

7. (R)-2,3-Dihydroxy-3-methylpentanoate hydro-lyase, EC 4.2.1.9
   2,3-Dihydroxy-3-methylvalerate -> H2O + 3MOP  (cytosol)
   Genes: RVAN_RS13735

8. (R)-2,3-Dihydroxy-3-methylbutanoate:NADP+ oxidoreductase (isomerizing), EC 1.1.1.86
   NADP + 2,3-Dihydroxy-isovalerate <-> NADPH + H+ + 2-Oxo-3-hydroxyisovalerate  (cytosol)
   Genes: RVAN_RS11510

Genes: RVAN_RS08440, RVAN_RS11510, RVAN_RS13190, RVAN_RS16815, RVAN_RS16155, RVAN_RS13735